pyrimidine deoxyribonucleotides de novo biosynthesis II in an organism or community that the file does not name
Subsystem of akk_GCF_000020225.1 (Zhangjyfree/fast-mic-manuscript), a genome-scale metabolic model of an organism or community that the file does not name. It holds 22 reactions and 4 genes.

reaction | equation | compartment | EC | gene rule | PMID
rxn00076_c0: NAD+ phosphohydrolase | H2O + NAD → 2 H+ + AMP + Nicotinamide ribonucleotide | cytosol | 3.6.1.23, 3.6.1.9 | NC_010655_1_576 or NC_010655_1_591 | -
rxn00108_c0: ATP:5-hydroxymethyldeoxycytidylate phosphotransferase | ADP + 2'-Deoxy-5-hydroxymethylcytidine-5'-diphosphate ⇌ H+ + ATP + 5-Hydroxymethyldeoxycytidylate | cytosol | 2.7.4.12, 2.7.4.13, 2.7.4.9 | NC_010655_1_1895 | -
rxn00121_c0: FAD nucleotidohydrolase | H2O + FAD → 2 H+ + AMP + FMN | cytosol | 3.6.1.23, 3.6.1.9 | NC_010655_1_576 or NC_010655_1_591 | -
rxn11007_c0: TMDSf | 5-10-Methylenetetrahydrofolate + dUMP + FMNH2 ⇌ H+ + FMN + Tetrahydrofolate + dTMP | cytosol | 2.1.1.45 | NC_010655_1_2039 | -
rxn01513_c0: ATP:dTMP phosphotransferase | H+ + ATP + dTMP ⇌ ADP + dTDP | cytosol | 2.7.4.12, 2.7.4.13, 2.7.4.9 | NC_010655_1_1895 | -
rxn00212_c0: UDP-glucose glucophosphohydrolase | H2O + UDP-glucose → 2 H+ + UMP + Glucose-1-phosphate | cytosol | 3.6.1.23, 3.6.1.9 | NC_010655_1_576 or NC_010655_1_591 | -
rxn00301_c0: GTP diphosphohydrolase (diphosphate-forming) | H2O + GTP → PPi + 2 H+ + GMP | cytosol | 3.6.1.23, 3.6.1.9 | NC_010655_1_576 or NC_010655_1_591 | -
rxn00359_c0: 3'-phosphoadenylyl-sulfate sulfohydrolase | H2O + 3-phosphoadenylylsulfate → 2 H+ + Adenosine 3-5-bisphosphate + Sulfate | cytosol | 3.6.1.23, 3.6.1.9 | NC_010655_1_576 or NC_010655_1_591 | -
rxn00463_c0: Uridine triphosphate pyrophosphohydrolase | H2O + UTP → PPi + 2 H+ + UMP | cytosol | 3.6.1.23, 3.6.1.9 | NC_010655_1_576 or NC_010655_1_591 | -
rxn00514_c0: Inosine 5'-triphosphate pyrophosphohydrolase | H2O + ITP → PPi + 2 H+ + IMP | cytosol | 3.6.1.23, 3.6.1.9 | NC_010655_1_576 or NC_010655_1_591 | -
rxn01351_c0: 2'-Deoxyguanosine 5'-triphosphate diphosphohydrolase | H2O + dGTP → PPi + 2 H+ + dGMP | cytosol | 3.6.1.23, 3.6.1.9 | NC_010655_1_576 or NC_010655_1_591 | -
rxn01509_c0: ATP:(d)GMP phosphotransferase | H+ + ATP + dGMP ⇌ ADP + dGDP | cytosol | 2.7.4.12, 2.7.4.13, 2.7.4.9 | NC_010655_1_1895 | -
rxn01519_c0: dUTP nucleotidohydrolase | H2O + dUTP → PPi + 2 H+ + dUMP | cytosol | 3.6.1.23, 3.6.1.9 | NC_010655_1_576 or NC_010655_1_591 | -
rxn01517_c0: ATP:dUMP phosphotransferase | H+ + ATP + dUMP ⇌ ADP + dUDP | cytosol | 2.7.4.12, 2.7.4.13, 2.7.4.9 | NC_010655_1_1895 | -
rxn01520_c0: 5,10-Methylenetetrahydrofolate:dUMP C-methyltransferase | 5-10-Methylenetetrahydrofolate + dUMP → Dihydrofolate + dTMP | cytosol | 2.1.1.45 | NC_010655_1_2039 | -
rxn01962_c0: XTP pyrophosphohydrolase | H2O + XTP → PPi + 2 H+ + XMP | cytosol | 3.6.1.23, 3.6.1.9 | NC_010655_1_576 or NC_010655_1_591 | -
rxn02154_c0: Deamino-NAD+ nucleotidohydrolase | H2O + Deamido-NAD → 2 H+ + AMP + Nicotinate ribonucleotide | cytosol | 3.6.1.23, 3.6.1.9 | NC_010655_1_576 or NC_010655_1_591 | -
rxn02176_c0: Dephospho-CoA nucleotidohydrolase | H2O + Dephospho-CoA → 2 H+ + AMP + Phosphopantetheine | cytosol | 3.6.1.23, 3.6.1.9 | NC_010655_1_576 or NC_010655_1_591 | -
rxn02518_c0: 2'-Deoxyinosine-5'-triphosphate pyrophosphohydrolase | H2O + dITP → PPi + 2 H+ + dIMP | cytosol | 3.6.1.23, 3.6.1.9 | NC_010655_1_576 or NC_010655_1_591 | -
rxn05763_c0: Dinucleotide nucleotidohydrolase | H2O + Dinucleotide → 2 Mononucleotide | cytosol | 3.6.1.23, 3.6.1.9 | NC_010655_1_576 or NC_010655_1_591 | -
rxn06630_c0: ATP:deoxynucleoside-phosphate phosphotransferase | ATP + Deoxynucleoside phosphate ⇌ ADP + Deoxynucleoside diphosphate | cytosol | 2.7.4.12, 2.7.4.13, 2.7.4.9 | NC_010655_1_1895 | -
rxn11771_c0: inosine triphosphate pyrophosphatase | H2O + 6-Thioinosine-5'-triphosphate → PPi + H+ + 6-Thioinosine 5'-monophosphate | cytosol | 3.6.1.23, 3.6.1.9 | NC_010655_1_576 or NC_010655_1_591 | -

Genes: NC_010655_1_576, NC_010655_1_591, NC_010655_1_1895, NC_010655_1_2039